A KEGG organism pathway
Organism: Buttiauxella selenatireducens (Prokaryotes > Bacteria > Enterobacteria > Buttiauxella)
Genes are placed on KEGG's reference pathway by orthology. The organism may not use every step.
Only part of this genome's gene assignments is listed here. (part 6 of 8)

Further reactions:
- Ubiquinone + NADH + H+ => Ubiquinol + NAD+. Ubiquinone + NADH + H+ + 4 H+ <=> Ubiquinol + NAD+ + 4 H+ (R11945, EC 7.1.1.2). Catalysed by NADH-quinone oxidoreductase subunit A: nuoA (RHD99_06895); NADH-quinone oxidoreductase subunit B: nuoB (RHD99_06900); NADH-quinone oxidoreductase subunit E: nuoE (RHD99_06910); NADH-quinone oxidoreductase subunit F: nuoF (RHD99_06915); NADH-quinone oxidoreductase subunit G: nuoG (RHD99_06920); NADH-quinone oxidoreductase subunit H: nuoH (RHD99_06925); NADH-quinone oxidoreductase subunit I: nuoI (RHD99_06930); NADH-quinone oxidoreductase subunit J: nuoJ (RHD99_06935); NADH-quinone oxidoreductase subunit K: nuoK (RHD99_06940); NADH-quinone oxidoreductase subunit L: nuoL (RHD99_06945); NADH-quinone oxidoreductase subunit M: nuoM (RHD99_06950); NADH-quinone oxidoreductase subunit N: nuoN (RHD99_06955); NADH-quinone oxidoreductase subunit C/D: nuoC (RHD99_06905).
- D-Ribose 5-phosphate <=> 5-Phospho-alpha-D-ribose 1-diphosphate. ATP + D-Ribose 5-phosphate <=> AMP + 5-Phospho-alpha-D-ribose 1-diphosphate (R01049, EC 2.7.6.1). Catalysed by ribose-phosphate pyrophosphokinase: prs (RHD99_13225).
- 2-Oxoadipate <=> Glutaryl-CoA. 2-Oxoadipate + CoA + NAD+ <=> Glutaryl-CoA + CO2 + NADH + H+ (R01933, EC 1.2.1.-). Catalysed by dihydrolipoyl dehydrogenase: lpdA; 2-oxoglutarate dehydrogenase E2 component (dihydrolipoamide succinyltransferase): odhB.
- Malonyl-[acyl-carrier protein] + Hexadecanoyl-[acp] <=> 3-Oxostearoyl-[acp]. Hexadecanoyl-[acp] + Malonyl-[acyl-carrier protein] <=> 3-Oxostearoyl-[acp] + Acyl-carrier protein + CO2 (R07762, EC 2.3.1.179). Catalysed by 3-oxoacyl-[acyl-carrier-protein] synthase II: fabF.
- (3R)-3-Hydroxyoctadecanoyl-[acyl-carrier protein] <=> (2E)-Octadecenoyl-[acp]. (3R)-3-Hydroxyoctadecanoyl-[acyl-carrier protein] <=> (2E)-Octadecenoyl-[acp] + H2O (R07764, EC 2.3.1.-, 4.2.1.-). Catalysed by 3-hydroxyacyl-[acyl-carrier-protein] dehydratase: fabZ.
- (2E)-Octadecenoyl-[acp] <=> Octadecanoyl-[acyl-carrier protein]. (2E)-Octadecenoyl-[acp] + NADH + H+ <=> Octadecanoyl-[acyl-carrier protein] + NAD+ (R07765, EC 1.3.1.9). Catalysed by enoyl-[acyl-carrier protein] reductase I: fabI.
- Octanoic acid <=> [Lipoyl-carrier protein E2]-N6-octanoyl-L-lysine. ATP + Octanoic acid + Lipoyl-carrier protein E2 <=> [Lipoyl-carrier protein E2]-N6-octanoyl-L-lysine + AMP + Diphosphate (R12429, EC 6.3.1.20). Catalysed by lipoate---protein ligase: lplA (RHD99_03050).
- Retinol <=> Retinal. Retinol + NAD+ <=> Retinal + NADH + H+ (R02124, EC 1.1.1.1). Catalysed by S-(hydroxymethyl)glutathione dehydrogenase / alcohol dehydrogenase: RHD99_11390; alcohol dehydrogenase, propanol-preferring: adhP (RHD99_04365).
- CoA <=> Acyl-carrier protein. CoA + Apo-[acyl-carrier protein] <=> Adenosine 3',5'-bisphosphate + Acyl-carrier protein (R01625, EC 2.7.8.7). Catalysed by holo-[acyl-carrier protein] synthase: acpS (RHD99_05620); enterobactin synthetase component D / holo-[acyl-carrier protein] synthase: entD (RHD99_18480).
- Acyl-carrier protein <=> Pantetheine 4'-phosphate. Acyl-carrier protein + H2O <=> Pantetheine 4'-phosphate + Apo-[acyl-carrier protein] (R01623, EC 3.1.4.14). Catalysed by acyl carrier protein phosphodiesterase: acpH (RHD99_19085).
- Pantetheine 4'-phosphate <=> Dephospho-CoA. Dephospho-CoA + H2O <=> Pantetheine 4'-phosphate + AMP (R03036, EC 3.6.1.9). Catalysed by nucleoside triphosphate diphosphatase: mazG (RHD99_04350).
- Acetoacetyl-CoA <=> (S)-3-Hydroxybutanoyl-CoA. (S)-3-Hydroxybutanoyl-CoA + NADP+ <=> Acetoacetyl-CoA + NADPH + H+ (R01976, EC 1.1.1.157). Catalysed by 3-hydroxybutyryl-CoA dehydrogenase: paaH.
- (S)-3-Hydroxybutanoyl-CoA <=> (R)-3-Hydroxybutanoyl-CoA (R03276, EC 5.1.2.3). Catalysed by 3-hydroxyacyl-CoA dehydrogenase / enoyl-CoA hydratase / 3-hydroxybutyryl-CoA epimerase: fadJ; 3-hydroxyacyl-CoA dehydrogenase / enoyl-CoA hydratase / 3-hydroxybutyryl-CoA epimerase / enoyl-CoA isomerase: fadB.
- 3-Oxopropanoate <=> beta-Alanine. beta-Alanine + 2-Oxoglutarate <=> 3-Oxopropanoate + L-Glutamate (R00908, EC 2.6.1.19). Catalysed by 4-aminobutyrate aminotransferase: puuE; 4-aminobutyrate aminotransferase / (S)-3-amino-2-methylpropionate transaminase / 5-aminovalerate transaminase: gabT.
- Propanoyl-CoA <=> Propanoyl phosphate. Propanoyl-CoA + Orthophosphate <=> Propanoyl phosphate + CoA (R00921, EC 2.3.1.8). Catalysed by phosphate acetyltransferase: pta.
- Propanoyl-CoA <=> 2-Methylacetoacetyl-CoA. Propanoyl-CoA + Acetyl-CoA <=> CoA + 2-Methylacetoacetyl-CoA (R00927, EC 2.3.1.16). Catalysed by acetyl-CoA acyltransferase: fadA.
- Fumarate <=> L-Aspartate. L-Aspartate <=> Fumarate + Ammonia (R00490, EC 4.3.1.1). Catalysed by aspartate ammonia-lyase: aspA (RHD99_21605).
- L-Glutamate <=> L-Glutamine. L-Glutamine + H2O <=> L-Glutamate + Ammonia (R00256, EC 3.5.1.2, 6.3.5.5). Catalysed by glutaminase: glsA (RHD99_04790), glsB (RHD99_11935); carbamoyl-phosphate synthase large subunit: carB; carbamoyl-phosphate synthase small subunit: carA.
- L-Glutamate <=> D-Glutamate (R00260, EC 5.1.1.3). Catalysed by glutamate racemase: murI (RHD99_23120).
- 2-Oxoglutarate <=> L-Glutamate. 2 L-Glutamate + NADP+ <=> L-Glutamine + 2-Oxoglutarate + NADPH + H+ (R00114, EC 1.4.1.13). Catalysed by glutamate synthase (NADPH) large chain: gltB.
- L-Glutamate <=> (S)-1-Pyrroline-5-carboxylate. (S)-1-Pyrroline-5-carboxylate + NAD+ + 2 H2O <=> L-Glutamate + NADH + H+ (R00707, EC 1.2.1.88). Catalysed by RHH-type transcriptional regulator, proline utilization regulon repressor / proline dehydrogenase / delta 1-pyrroline-5-carboxylate dehydrogenase: putA.
- 2-Hydroxy-3-oxopropanoate <=> 2-Dehydro-3-deoxy-D-glucarate. 2-Hydroxy-3-oxopropanoate + Pyruvate <=> 2-Dehydro-3-deoxy-D-glucarate (R03277, EC 4.1.2.20). Catalysed by 2-dehydro-3-deoxyglucarate aldolase: garL (RHD99_20885).
- Glyoxylate <=> Glycolate. Glycolate + NADP+ <=> Glyoxylate + NADPH + H+ (R00465, EC 1.1.1.79). Catalysed by glyoxylate/hydroxypyruvate/2-ketogluconate reductase: ghrB; glyoxylate/hydroxypyruvate reductase: ghrA.
- L-erythro-4-Hydroxyglutamate <=> L-1-Pyrroline-3-hydroxy-5-carboxylate. L-1-Pyrroline-3-hydroxy-5-carboxylate + NAD+ + 2 H2O <=> L-erythro-4-Hydroxyglutamate + NADH + H+ (R04444, EC 1.2.1.88). Catalysed by RHH-type transcriptional regulator, proline utilization regulon repressor / proline dehydrogenase / delta 1-pyrroline-5-carboxylate dehydrogenase: putA.
- L-erythro-4-Hydroxyglutamate <=> L-1-Pyrroline-3-hydroxy-5-carboxylate. L-1-Pyrroline-3-hydroxy-5-carboxylate + NADP+ + 2 H2O <=> L-erythro-4-Hydroxyglutamate + NADPH + H+ (R04445, EC 1.2.1.88). Catalysed by RHH-type transcriptional regulator, proline utilization regulon repressor / proline dehydrogenase / delta 1-pyrroline-5-carboxylate dehydrogenase: putA.
- L-erythro-4-Hydroxyglutamate <=> L-4-Hydroxyglutamate semialdehyde. L-erythro-4-Hydroxyglutamate + NADH + H+ <=> L-4-Hydroxyglutamate semialdehyde + NAD+ + H2O (R05051, EC 1.2.1.88). Catalysed by RHH-type transcriptional regulator, proline utilization regulon repressor / proline dehydrogenase / delta 1-pyrroline-5-carboxylate dehydrogenase: putA.
- Pyridoxine <=> Pyridoxine phosphate. ATP + Pyridoxine <=> ADP + Pyridoxine phosphate (R01909, EC 2.7.1.35). Catalysed by pyridoxine kinase: pdxY (RHD99_10625).
- Glycine <=> L-2-Amino-3-oxobutanoic acid. Acetyl-CoA + Glycine <=> CoA + L-2-Amino-3-oxobutanoic acid (R00371, EC 2.3.1.29). Catalysed by glycine C-acetyltransferase: kbl (RHD99_23435).
- Glycine <=> L-Threonine. L-Threonine <=> Glycine + Acetaldehyde (R00751, EC 4.1.2.48). Catalysed by threonine aldolase: ltaE (RHD99_16680).
- L-Threonine <=> L-2-Amino-3-oxobutanoic acid. L-Threonine + NAD+ <=> L-2-Amino-3-oxobutanoic acid + NADH + H+ (R01465, EC 1.1.1.103). Catalysed by threonine 3-dehydrogenase: tdh (RHD99_23430).
- Ammonia <=> Hydroxylamine. Ammonia + NAD+ + H2O <=> Hydroxylamine + NADH + H+ (R00143, EC 1.7.99.1). Catalysed by hydroxylamine reductase: hcp (RHD99_16665).
- Ammonia <=> Carbamoyl phosphate. ATP + Ammonia + HCO3- <=> ADP + Carbamoyl phosphate + H2O (R00150, EC 2.7.2.2). Catalysed by carbamate kinase: arcC (RHD99_22780).
- Pyruvate <=> (S)-Lactate. (S)-Lactate + 2 Ferricytochrome c <=> Pyruvate + 2 Ferrocytochrome c + 2 H+ (R00196, EC 1.1.2.3). Catalysed by L-lactate dehydrogenase (cytochrome): lldD (RHD99_18335).
- Acetate <=> Acetyl adenylate. ATP + Acetate <=> Diphosphate + Acetyl adenylate (R00316, EC 6.2.1.1). Catalysed by acetyl-CoA synthetase: acs.
- Acetyl adenylate <=> Acetyl-CoA. Acetyl adenylate + CoA <=> AMP + Acetyl-CoA (R00236, EC 6.2.1.1). Catalysed by acetyl-CoA synthetase: acs.
- Acetaldehyde <=> Acetate. Acetaldehyde + NADP+ + H2O <=> Acetate + NADPH + H+ (R00711, EC 1.2.1.-). Catalysed by aldehyde dehydrogenase: RHD99_00995.
- Methylphosphonate <=> alpha-D-Ribose 1-methylphosphonate 5-triphosphate. ATP + Methylphosphonate <=> alpha-D-Ribose 1-methylphosphonate 5-triphosphate + Adenine (R10185, EC 2.7.8.37). Catalysed by alpha-D-ribose 1-methylphosphonate 5-triphosphate synthase subunit PhnL: phnL (RHD99_22015); alpha-D-ribose 1-methylphosphonate 5-triphosphate synthase subunit PhnH: phnH (RHD99_21995); alpha-D-ribose 1-methylphosphonate 5-triphosphate synthase subunit PhnG: phnG (RHD99_21990).
- alpha-D-Ribose 1-methylphosphonate 5-triphosphate <=> alpha-D-Ribose 1-methylphosphonate 5-phosphate. alpha-D-Ribose 1-methylphosphonate 5-triphosphate + H2O <=> alpha-D-Ribose 1-methylphosphonate 5-phosphate + Diphosphate (R10186, EC 3.6.1.63). Catalysed by alpha-D-ribose 1-methylphosphonate 5-triphosphate diphosphatase: phnM (RHD99_22020).
- alpha-D-Ribose 1,2-cyclic phosphate 5-phosphate <=> D-Ribose 1,5-bisphosphate. alpha-D-Ribose 1,2-cyclic phosphate 5-phosphate + H2O <=> D-Ribose 1,5-bisphosphate (R10205, EC 3.1.4.55). Catalysed by phosphoribosyl 1,2-cyclic phosphate phosphodiesterase: phnP (RHD99_22035).
- D-Ribose 1,5-bisphosphate <=> 5-Phospho-alpha-D-ribose 1-diphosphate. D-Ribose 1,5-bisphosphate + ATP <=> 5-Phospho-alpha-D-ribose 1-diphosphate + ADP (R06836, EC 2.7.4.23). Catalysed by ribose 1,5-bisphosphokinase: phnN (RHD99_22025).
- Acetyl phosphate <=> Acetate. Acetyl phosphate + H2O <=> Acetate + Orthophosphate (R00317, EC 3.6.1.7). Catalysed by acylphosphatase: yccX (RHD99_16245).
- Pyruvate <=> Acetyl-CoA. Acetyl-CoA + Formate <=> CoA + Pyruvate (R00212, EC 2.3.1.54). Catalysed by formate C-acetyltransferase: pflB (RHD99_03650), pflB (RHD99_16535).
- Pyruvate <=> (R)-Lactate. (R)-Lactate + NAD+ <=> Pyruvate + NADH + H+ (R00704, EC 1.1.1.28). Catalysed by D-lactate dehydrogenase (quinone): dld (RHD99_17025).
- Pyruvate <=> L-Cysteine. L-Cysteine + H2O <=> Hydrogen sulfide + Pyruvate + Ammonia (R00782, EC 4.4.1.13). Catalysed by cysteine-S-conjugate beta-lyase: metC.
- L-Cystine <=> Thiocysteine. L-Cystine + H2O <=> Pyruvate + Ammonia + Thiocysteine (R02408, EC 4.4.1.13). Catalysed by cysteine-S-conjugate beta-lyase: metC.
- D-Alanine <=> O-D-Alanyl-poly(ribitol phosphate). ATP + D-Alanine + Poly(ribitol phosphate) <=> AMP + Diphosphate + O-D-Alanyl-poly(ribitol phosphate) (R02718, EC 6.1.1.13). Catalysed by D-alanine--poly(phosphoribitol) ligase subunit 2: RHD99_09800.
- Pyruvate <=> Mercaptopyruvate. Mercaptopyruvate + Thioredoxin <=> Hydrogen sulfide + Pyruvate + Thioredoxin disulfide (R03105, EC 2.8.1.2). Catalysed by thiosulfate/3-mercaptopyruvate sulfurtransferase: sseA (RHD99_05805).
- D-Cysteine <=> Pyruvate. D-Cysteine + H2O <=> Hydrogen sulfide + Ammonia + Pyruvate (R01874, EC 4.4.1.15). Catalysed by D-cysteine desulfhydrase: dcyD (RHD99_08840).
- Pyruvate <=> Acetate. Pyruvate + Ubiquinone + H2O <=> Acetate + Ubiquinol + CO2 (R03145, EC 1.2.5.1). Catalysed by pyruvate dehydrogenase (quinone): poxB (RHD99_16675).
- L-Cysteine + [Enzyme]-cysteine <=> [Enzyme]-S-sulfanylcysteine. [Enzyme]-cysteine + L-Cysteine <=> [Enzyme]-S-sulfanylcysteine + L-Alanine (R07460, EC 2.8.1.7). Catalysed by cysteine desulfurase: iscS (RHD99_05755).
- 3-Sulfino-L-alanine <=> Hypotaurine. 3-Sulfino-L-alanine <=> Hypotaurine + CO2 (R02466, EC 4.1.1.15). Catalysed by glutamate decarboxylase: RHD99_21915.
- Taurine <=> L-Cysteate. L-Cysteate <=> Taurine + CO2 (R01682, EC 4.1.1.15). Catalysed by glutamate decarboxylase: RHD99_21915.
- Pyruvate <=> (R)-Lactate. (R)-Lactate + Quinone <=> Pyruvate + Hydroquinone (R11591, EC 1.1.5.12). Catalysed by D-lactate dehydrogenase (quinone): dld.
- Methylglyoxal <=> Hydroxyacetone. Methylglyoxal + NADPH + H+ <=> Hydroxyacetone + NADP+ (R02528, EC 1.1.1.-). Catalysed by NADP-dependent alcohol dehydrogenase: yqhD (RHD99_20315).
- Phosphoenolpyruvate <=> Pyruvate. Nucleoside triphosphate + Pyruvate <=> NDP + Phosphoenolpyruvate (R02320, EC 2.7.1.40). Catalysed by pyruvate kinase: pyk, pykF.
- Oxaloacetate <=> L-Aspartate. L-Aspartate + H2O + Oxygen <=> Oxaloacetate + Ammonia + Hydrogen peroxide (R00357, EC 1.4.3.16). Catalysed by L-aspartate oxidase: nadB.
- L-Threonine O-3-phosphate <=> D-1-Aminopropan-2-ol O-phosphate. L-Threonine O-3-phosphate <=> D-1-Aminopropan-2-ol O-phosphate + CO2 (R06530, EC 4.1.1.81). Catalysed by threonine-phosphate decarboxylase: cobD (RHD99_04835), cobD (RHD99_17735).
- 2-Oxoglutarate <=> Succinyl-CoA. 2-Oxoglutarate + CoA + NAD+ <=> Succinyl-CoA + CO2 + NADH + H+ (R08549, EC 1.2.1.105). Catalysed by 2-oxoglutarate dehydrogenase E1 component: sucA; dihydrolipoyl dehydrogenase: lpdA; 2-oxoglutarate dehydrogenase E2 component (dihydrolipoamide succinyltransferase): odhB.
- D-Glutamate <=> D-Glutamine. D-Glutamine + H2O <=> D-Glutamate + Ammonia (R01579, EC 3.5.1.2). Catalysed by glutaminase: glsA, glsB.
- 2-Methylprop-2-enoyl-CoA <=> (S)-3-Hydroxyisobutyryl-CoA. 2-Methylprop-2-enoyl-CoA + H2O <=> (S)-3-Hydroxyisobutyryl-CoA (R04224, EC 4.2.1.17). Catalysed by enoyl-CoA hydratase: paaF; 3-hydroxyacyl-CoA dehydrogenase / enoyl-CoA hydratase / 3-hydroxybutyryl-CoA epimerase: fadJ; 3-hydroxyacyl-CoA dehydrogenase / enoyl-CoA hydratase / 3-hydroxybutyryl-CoA epimerase / enoyl-CoA isomerase: fadB.
- (S)-Methylmalonate semialdehyde <=> L-3-Aminoisobutanoate. L-3-Aminoisobutanoate + 2-Oxoglutarate <=> (S)-Methylmalonate semialdehyde + L-Glutamate (R04188, EC 2.6.1.22). Catalysed by 4-aminobutyrate aminotransferase / (S)-3-amino-2-methylpropionate transaminase / 5-aminovalerate transaminase: gabT.
- (9Z,12Z,15Z)-Octadecatrienoic acid <=> Phosphatidylcholine. Phosphatidylcholine + H2O <=> 1-Acyl-sn-glycero-3-phosphocholine + (9Z,12Z,15Z)-Octadecatrienoic acid (R07859, EC 3.1.1.4). Catalysed by phospholipase A1/A2: pldA (RHD99_22840).
- (9Z,12Z,15Z)-Octadecatrienoic acid <=> Phosphatidylcholine. Phosphatidylcholine + H2O <=> 2-Acyl-sn-glycero-3-phosphocholine + (9Z,12Z,15Z)-Octadecatrienoic acid (R07860, EC 3.1.1.32). Catalysed by phospholipase A1/A2: pldA.
- L-Phenylalanine <=> N-Acetyl-L-phenylalanine. Acetyl-CoA + L-Phenylalanine <=> CoA + N-Acetyl-L-phenylalanine (R00693, EC 2.3.1.53). Catalysed by L-phenylalanine/L-methionine N-acetyltransferase: yhhY (RHD99_00700).
- L-Phenylalanine <=> 2-Phenylacetamide. L-Phenylalanine + Oxygen <=> 2-Phenylacetamide + CO2 (R00698, EC 1.11.1.21). Catalysed by catalase-peroxidase: katG (RHD99_23230).
- Mandelonitrile <=> Prunasin. Prunasin + H2O <=> Mandelonitrile + D-Glucose (R02558, EC 3.2.1.21). Catalysed by beta-glucosidase: bglX (RHD99_17020).
- Prunasin <=> Amygdalin. Prunasin + D-Glucose <=> Amygdalin + H2O (R02985, EC 3.2.1.21). Catalysed by beta-glucosidase: bglX.
- Quercetin <=> Isoquercitrin. Isoquercitrin + H2O <=> Quercetin + beta-D-Glucose (R13065, EC 3.2.1.21). Catalysed by beta-glucosidase: bglX.
- 4-Coumaryl alcohol <=> p-Hydroxyphenyl lignin (R04007, EC 1.11.1.21). Catalysed by catalase-peroxidase: katG.
- Coniferyl alcohol <=> Guaiacyl lignin (R02596, EC 1.11.1.21). Catalysed by catalase-peroxidase: katG.
- Sinapyl alcohol <=> Syringyl lignin (R03919, EC 1.11.1.21). Catalysed by catalase-peroxidase: katG.
- Itaconate <=> Itaconyl-CoA. ATP + Itaconate + CoA <=> ADP + Orthophosphate + Itaconyl-CoA (R02404, EC 6.2.1.5). Catalysed by succinyl-CoA synthetase alpha subunit: sucD; succinyl-CoA synthetase beta subunit: sucC.
- Glycerone phosphate <=> Methylglyoxal. Glycerone phosphate <=> Methylglyoxal + Orthophosphate (R01016, EC 4.2.3.3). Catalysed by methylglyoxal synthase: mgsA (RHD99_16270).
- 2-Deoxy-5-keto-D-gluconic acid 6-phosphate <=> 2-Deoxy-5-keto-D-gluconic acid. 2-Deoxy-5-keto-D-gluconic acid + ATP <=> 2-Deoxy-5-keto-D-gluconic acid 6-phosphate + ADP (R05661, EC 2.7.1.92). Catalysed by 5-dehydro-2-deoxygluconokinase: iolC (RHD99_16110).
- D-Ribulose 5-phosphate <=> D-Ribulose. ATP + D-Ribulose <=> ADP + D-Ribulose 5-phosphate (R01526, EC 2.7.1.16). Catalysed by L-ribulokinase: araB (RHD99_03435).
- GTP <=> GMP. GTP + H2O <=> GMP + Diphosphate (R00426, EC 3.6.1.9). Catalysed by nucleoside triphosphate diphosphatase: mazG.
- GTP <=> Guanosine 3'-diphosphate 5'-triphosphate. ATP + GTP <=> AMP + Guanosine 3'-diphosphate 5'-triphosphate (R00429, EC 2.7.6.5). Catalysed by GTP pyrophosphokinase: relA (RHD99_04345); GTP diphosphokinase / guanosine-3',5'-bis(diphosphate) 3'-diphosphatase: spoT (RHD99_23580).
- Guanosine 3'-diphosphate 5'-triphosphate <=> Guanosine 3',5'-bis(diphosphate). Guanosine 3'-diphosphate 5'-triphosphate + H2O <=> Guanosine 3',5'-bis(diphosphate) + Orthophosphate (R03409, EC 3.6.1.11, 3.6.1.40). Catalysed by exopolyphosphatase / guanosine-5'-triphosphate,3'-diphosphate pyrophosphatase: ppx (RHD99_05910), gppA (RHD99_23015).
- Guanosine 3',5'-bis(diphosphate) <=> GDP. Guanosine 3',5'-bis(diphosphate) + H2O <=> GDP + Diphosphate (R00336, EC 3.1.7.2). Catalysed by GTP diphosphokinase / guanosine-3',5'-bis(diphosphate) 3'-diphosphatase: spoT.
- GDP <=> GTP. GTP + Pyruvate <=> GDP + Phosphoenolpyruvate (R00430, EC 2.7.1.40). Catalysed by pyruvate kinase: pyk, pykF.
- GTP <=> 3',5'-Cyclic GMP. GTP <=> 3',5'-Cyclic GMP + Diphosphate (R00434, EC 4.6.1.1). Catalysed by adenylate cyclase, class 1: cyaA (RHD99_22895).
- Guanine <=> GMP. GMP + Diphosphate <=> Guanine + 5-Phospho-alpha-D-ribose 1-diphosphate (R01229, EC 2.4.2.22, 2.4.2.8). Catalysed by hypoxanthine phosphoribosyltransferase: hpt (RHD99_19900); xanthine phosphoribosyltransferase: gpt (RHD99_19355).
- Xanthine <=> Xanthosine 5'-phosphate. Xanthosine 5'-phosphate + Diphosphate <=> Xanthine + 5-Phospho-alpha-D-ribose 1-diphosphate (R02142, EC 2.4.2.22, 2.4.2.8). Catalysed by hypoxanthine phosphoribosyltransferase: hpt; xanthine phosphoribosyltransferase: gpt.
- Xanthosine 5'-phosphate <=> Xanthosine. Xanthosine 5'-phosphate + H2O <=> Xanthosine + Orthophosphate (R02719, EC 3.1.3.5). Catalysed by 5'/3'-nucleotidase: surE; 5'-nucleotidase / UDP-sugar diphosphatase: ushA.
- Xanthosine <=> Xanthine. Xanthosine + Orthophosphate <=> Xanthine + alpha-D-Ribose 1-phosphate (R02297, EC 2.4.2.1). Catalysed by purine-nucleoside phosphorylase: xapA; purine-nucleoside phosphorylase: deoD; purine/pyrimidine-nucleoside phosphorylase: ppnP.
- dGTP <=> Deoxyguanosine. dGTP + H2O <=> Deoxyguanosine + Triphosphate (R01856, EC 3.1.5.1). Catalysed by dGTPase: dgt (RHD99_19765).
- Deoxyguanosine <=> dGMP. dGMP + H2O <=> Deoxyguanosine + Orthophosphate (R01968, EC 3.1.3.5, 3.1.3.89). Catalysed by 5'/3'-nucleotidase: surE; 5'-deoxynucleotidase: yfbR (RHD99_06880); 5'-nucleotidase / UDP-sugar diphosphatase: ushA.
- Deoxyguanosine <=> Guanine. Deoxyguanosine + Orthophosphate <=> Guanine + 2-Deoxy-D-ribose 1-phosphate (R01969, EC 2.4.2.1). Catalysed by purine-nucleoside phosphorylase: xapA; purine-nucleoside phosphorylase: deoD.
- GTP <=> dGTP. GTP + Formate <=> dGTP + CO2 + H2O (R11633, EC 1.1.98.6). Catalysed by ribonucleoside-triphosphate reductase (formate): nrdD (RHD99_02615).
- Dihydrofolate <=> Folate. Dihydrofolate + NAD+ <=> Folate + NADH + H+ (R02235, EC 1.5.1.3). Catalysed by dihydrofolate reductase: folA.
- Folate <=> Tetrahydrofolate. Tetrahydrofolate + 2 NAD+ <=> Folate + 2 NADH + 2 H+ (R00937, EC 1.5.1.3). Catalysed by dihydrofolate reductase: folA.
- Tetrahydrofolate <=> 10-Formyltetrahydrofolate. 10-Formyltetrahydrofolate + H2O <=> Formate + Tetrahydrofolate (R00944, EC 3.5.1.10). Catalysed by formyltetrahydrofolate deformylase: purU (RHD99_13065).
- Tetrahydrofolate <=> 10-Formyltetrahydrofolate. L-Methionyl-tRNA + 10-Formyltetrahydrofolate <=> Tetrahydrofolate + N-Formylmethionyl-tRNA (R03940, EC 2.1.2.9). Catalysed by methionyl-tRNA formyltransferase: fmt (RHD99_01995).
- Tetrahydrofolate <=> 5,10-Methenyltetrahydrofolate. 5'-Phosphoribosylglycinamide + 5,10-Methenyltetrahydrofolate + H2O <=> 5'-Phosphoribosyl-N-formylglycinamide + Tetrahydrofolate (R04326, EC 2.1.2.2). Catalysed by phosphoribosylglycinamide formyltransferase 1: purN.
- Folate <=> Tetrahydrofolate. Tetrahydrofolate + 2 NADP+ <=> Folate + 2 NADPH + 2 H+ (R00940, EC 1.5.1.3). Catalysed by dihydrofolate reductase: folA.
- Dihydrofolate <=> Folate. Dihydrofolate + NADP+ <=> Folate + NADPH + H+ (R02236, EC 1.5.1.3). Catalysed by dihydrofolate reductase: folA.
- Thiosulfate <=> Sulfite. Thiosulfate + Cyanide ion <=> Sulfite + Thiocyanate (R01931, EC 2.8.1.1). Catalysed by thiosulfate/3-mercaptopyruvate sulfurtransferase: sseA; thiosulfate sulfurtransferase: glpE (RHD99_01435).
- P1,P4-Bis(5'-adenosyl)tetraphosphate <=> ADP. P1,P4-Bis(5'-adenosyl)tetraphosphate + H2O <=> 2 ADP (R00125, EC 3.6.1.41). Catalysed by bis(5'-nucleosyl)-tetraphosphatase (symmetrical): apaH (RHD99_03375).
- AMP <=> Adenine. AMP + H2O <=> Adenine + D-Ribose 5-phosphate (R00182, EC 3.2.2.4). Catalysed by pyrimidine/purine-5'-nucleotide nucleosidase: ppnN (RHD99_04270).
- Adenosine <=> Adenine. Adenosine + Orthophosphate <=> Adenine + alpha-D-Ribose 1-phosphate (R01561, EC 2.4.2.1). Catalysed by purine-nucleoside phosphorylase: xapA; purine-nucleoside phosphorylase: deoD; purine-nucleoside/S-methyl-5'-thioadenosine phosphorylase / adenosine deaminase: yfiH; purine/pyrimidine-nucleoside phosphorylase: ppnP.
- AMP <=> Adenine. AMP + Diphosphate <=> Adenine + 5-Phospho-alpha-D-ribose 1-diphosphate (R00190, EC 2.4.2.7). Catalysed by adenine phosphoribosyltransferase: apt (RHD99_18670).
- ATP <=> AMP. ATP + H2O <=> AMP + Diphosphate (R00087, EC 3.6.1.9). Catalysed by nucleoside triphosphate diphosphatase: mazG.
- ATP <=> 3',5'-Cyclic AMP. ATP <=> 3',5'-Cyclic AMP + Diphosphate (R00089, EC 4.6.1.1). Catalysed by adenylate cyclase, class 1: cyaA.
- 3',5'-Cyclic AMP <=> AMP. 3',5'-Cyclic AMP + H2O <=> AMP (R00191, EC 3.1.4.53). Catalysed by 3',5'-cyclic-AMP phosphodiesterase: cpdA (RHD99_20405).
- dATP <=> dADP. dATP + Pyruvate <=> dADP + Phosphoenolpyruvate (R01138, EC 2.7.1.40). Catalysed by pyruvate kinase: pyk, pykF.
- dADP <=> dAMP. ATP + dAMP <=> ADP + dADP (R01547, EC 2.7.4.3). Catalysed by adenylate kinase: adk.
- dAMP <=> Deoxyadenosine. dAMP + H2O <=> Deoxyadenosine + Orthophosphate (R02088, EC 3.1.3.5, 3.1.3.89). Catalysed by 5'/3'-nucleotidase: surE; 5'-deoxynucleotidase: yfbR; 5'-nucleotidase / UDP-sugar diphosphatase: ushA.
- Deoxyadenosine <=> Deoxyinosine. Deoxyadenosine + H2O <=> Deoxyinosine + Ammonia (R02556, EC 3.5.4.4). Catalysed by adenosine deaminase: add.
- Deoxyadenosine <=> Adenine. Deoxyadenosine + Orthophosphate <=> Adenine + 2-Deoxy-D-ribose 1-phosphate (R02557, EC 2.4.2.1). Catalysed by purine-nucleoside phosphorylase: xapA; purine-nucleoside phosphorylase: deoD.
- ATP <=> dATP. ATP + Formate <=> dATP + CO2 + H2O (R11634, EC 1.1.98.6). Catalysed by ribonucleoside-triphosphate reductase (formate): nrdD.
- Methanesulfonic acid <=> Sulfite. Methanesulfonic acid + Reduced FMN + Oxygen <=> FMN + Sulfite + H2O + Formaldehyde (R10206, EC 1.14.14.34, 1.14.14.5). Catalysed by FMN reductase: ssuE (RHD99_16365); alkanesulfonate monooxygenase: ssuD (RHD99_16375).
- Dimethyl sulfide <=> Dimethyl sulfoxide. Dimethyl sulfide + Menaquinone + H2O <=> Dimethyl sulfoxide + Menaquinol (R09501, EC 1.8.5.3). Catalysed by anaerobic dimethyl sulfoxide reductase subunit A: dmsA (RHD99_16560).
- Cob(I)yrinate a,c diamide <=> Adenosyl cobyrinate a,c diamide. Cob(I)yrinate a,c diamide + ATP <=> Adenosyl cobyrinate a,c diamide + Triphosphate (R05220, EC 2.5.1.17). Catalysed by cob(I)alamin adenosyltransferase: cobO.
- 1-(5'-Phosphoribosyl)-5-amino-4-imidazolecarboxamide <=> 5-Amino-4-imidazolecarboxyamide. 1-(5'-Phosphoribosyl)-5-amino-4-imidazolecarboxamide + Diphosphate <=> 5-Amino-4-imidazolecarboxyamide + 5-Phospho-alpha-D-ribose 1-diphosphate (R04378, EC 2.4.2.7). Catalysed by adenine phosphoribosyltransferase: apt.
- Hypoxanthine <=> Deoxyinosine. Deoxyinosine + Orthophosphate <=> Hypoxanthine + 2-Deoxy-D-ribose 1-phosphate (R02748, EC 2.4.2.1). Catalysed by purine-nucleoside phosphorylase: xapA; purine-nucleoside phosphorylase: deoD.
- IMP <=> Hypoxanthine. IMP + Diphosphate <=> Hypoxanthine + 5-Phospho-alpha-D-ribose 1-diphosphate (R01132, EC 2.4.2.8). Catalysed by hypoxanthine phosphoribosyltransferase: hpt.
- Dimethylallyl diphosphate <=> tRNA containing 6-isopentenyladenosine. Dimethylallyl diphosphate + tRNA adenine <=> Diphosphate + tRNA containing 6-isopentenyladenosine (R01122, EC 2.5.1.75). Catalysed by tRNA dimethylallyltransferase: miaA (RHD99_21455).
- 3-Methyl-2-oxobutanoic acid <=> L-Valine. L-Valine + Pyruvate <=> 3-Methyl-2-oxobutanoic acid + L-Alanine (R01215, EC 2.6.1.66). Catalysed by valine--pyruvate aminotransferase: avtA (RHD99_00770); alanine-synthesizing transaminase: alaA.
- 2-Oxobutanoate <=> Propanoyl-CoA. 2-Oxobutanoate + CoA <=> Propanoyl-CoA + Formate (R06987, EC 2.3.1.54). Catalysed by formate C-acetyltransferase: pflB.
- alpha-D-Glucose <=> D-Fructose (R00878, EC 5.3.1.5). Catalysed by xylose isomerase: xylA (RHD99_00735).
- D-Fructose 1-phosphate <=> Glycerone phosphate. D-Fructose 1-phosphate <=> Glycerone phosphate + D-Glyceraldehyde (R02568, EC 4.1.2.13). Catalysed by fructose-bisphosphate aldolase, class II: RHD99_22070; fructose-bisphosphate aldolase, class I: fbaB.
- D-Fructose 1-phosphate <=> D-Fructose 1,6-bisphosphate. ATP + D-Fructose 1-phosphate <=> ADP + D-Fructose 1,6-bisphosphate (R13203, EC 2.7.1.56). Catalysed by 1-phosphofructokinase: fruK (RHD99_07375).
- D-Mannose <=> D-Mannose 6-phosphate. Protein N(pi)-phospho-L-histidine + D-Mannose <=> Protein histidine + D-Mannose 6-phosphate (R02630, EC 2.7.1.191). Catalysed by mannose PTS system EIIAB component: manX (RHD99_10100).
- alpha-D-Glucose <=> beta-D-Glucose (R01602, EC 5.1.3.3). Catalysed by aldose 1-epimerase: galM.
- beta-D-Glucose <=> beta-D-Glucose 6-phosphate. ATP + beta-D-Glucose <=> ADP + beta-D-Glucose 6-phosphate (R01600, EC 2.7.1.2). Catalysed by glucokinase: glk.
- alpha-D-Glucose 6-phosphate <=> alpha-D-Glucose. Protein N(pi)-phospho-L-histidine + D-Glucose <=> Protein histidine + alpha-D-Glucose 6-phosphate (R02738, EC 2.7.1.199). Catalysed by sugar PTS system EIIA component: crr (RHD99_06165); glucose PTS system EIICB or EIICBA component: ptsG (RHD99_15260); maltose/glucose PTS system EIICB component: RHD99_00440; glucose PTS system EIICBA or EIICB component: RHD99_17960.
- CTP <=> CMP. CTP + H2O <=> CMP + Diphosphate (R00515, EC 3.6.1.9). Catalysed by nucleoside triphosphate diphosphatase: mazG.
- CMP <=> Cytosine. CMP + H2O <=> Cytosine + D-Ribose 5-phosphate (R00510, EC 3.2.2.10). Catalysed by pyrimidine/purine-5'-nucleotide nucleosidase: ppnN.
- CMP <=> Cytidine. CMP + H2O <=> Cytidine + Orthophosphate (R00511, EC 3.1.3.5, 3.1.3.-). Catalysed by 5'/3'-nucleotidase: surE; pyrimidine 5'-nucleotidase: yjjG (RHD99_02995); 5'-nucleotidase / UDP-sugar diphosphatase: ushA.
- Cytidine <=> Uridine. Cytidine + H2O <=> Uridine + Ammonia (R01878, EC 3.5.4.5). Catalysed by cytidine deaminase: cdd (RHD99_07510).
- Uridine <=> Uracil. Uridine + H2O <=> Uracil + D-Ribose (R01080, EC 3.2.2.3, 3.2.2.8). Catalysed by non-specific riboncleoside hydrolase: rihC (RHD99_03265).
- Uracil <=> Cytosine. Cytosine + H2O <=> Uracil + Ammonia (R00974, EC 3.5.4.1). Catalysed by cytosine/creatinine deaminase: RHD99_01670.
- Cytidine <=> Cytosine. Cytidine + H2O <=> Cytosine + D-Ribose (R02137, EC 3.2.2.8). Catalysed by non-specific riboncleoside hydrolase: rihC.
- Cytidine <=> Cytosine. Cytidine + Orthophosphate <=> Cytosine + alpha-D-Ribose 1-phosphate (R02296, EC 2.4.2.2). Catalysed by purine/pyrimidine-nucleoside phosphorylase: ppnP.
- CMP <=> Cytidine. ATP + Cytidine <=> ADP + CMP (R00513, EC 2.7.1.48). Catalysed by uridine kinase: udk (RHD99_07930).
- CMP <=> Cytidine. UTP + Cytidine <=> UDP + CMP (R00516). Catalysed by uridine kinase: udk.
- CMP <=> Cytidine. GTP + Cytidine <=> GDP + CMP (R00517, EC 2.7.1.48). Catalysed by uridine kinase: udk.
- CMP <=> Cytidine. dATP + Cytidine <=> dADP + CMP (R01548). Catalysed by uridine kinase: udk.
- CMP <=> Cytidine. dGTP + Cytidine <=> dGDP + CMP (R02091). Catalysed by uridine kinase: udk.
- CMP <=> Cytidine. dCTP + Cytidine <=> dCDP + CMP (R02371). Catalysed by uridine kinase: udk.
- CMP <=> Cytidine. dUTP + Cytidine <=> dUDP + CMP (R02372). Catalysed by uridine kinase: udk.

The pathway described above: Metabolic pathways - Buttiauxella selenatireducens
KEGG pathway bsel01100
